MD3 (SystemsBioinformatics/pub-data): Reactions with no subsystem
Organism: Lactiplantibacillus plantarum WCFS1
64 reactions and 43 genes.

reaction | equation | compartment | EC | gene rule | PMID
Sodium proton antiporter (H:NA is 2) | 2 H+ [extracellular space] + Sodium [cytosol] → 2 H+ [cytosol] + Sodium [extracellular space] | several | - | lp_0400 | -
Glycine betaine transport via ABC system | ATP [cytosol] + Glycine betaine [extracellular space] + H2O [cytosol] → ADP [cytosol] + Glycine betaine [cytosol] + H+ [cytosol] + Phosphate [cytosol] | several | - | lp_0368 and lp_0367 | -
2',3'-cyclic-nucleotide phosphodiesterase (UMP) (periplasm) | 2',3'-Cyclic UMP + H2O → 3 UMP + H+ | periplasm | 3.1.4.16 | - | -
Tryptophan synthase (indoleglycerol phosphate) | C'-(3-Indolyl)-glycerol 3-phosphate + L-Serine → Glyceraldehyde 3-phosphate + H2O + L-Tryptophan | cytosol | 4.2.1.20 | lp_1657 | -
Homocysteine S-methyltransferase | S-Adenosyl-L-methionine + L-Homocysteine → S-Adenosyl-L-homocysteine + H+ + L-Methionine | cytosol | 2.1.1.-, 2.1.1.10 | lp_1298 | -
D-alanine transport via proton symport | D-Alanine [extracellular space] + H+ [extracellular space] → D-Alanine [cytosol] + H+ [cytosol] | several | - | lp_0120 or lp_2240 | -
Glycerol-3-phosphate acyltransferase (C16:1) | Glycerol 3-phosphate + Cis-hexadec-9-enoyl-[acyl-carrier protein] (n-C16:1) → 1-hexadec-9-enoyl-sn-glycerol 3-phosphate + Acyl carrier protein | cytosol | 2.3.1.15 | lp_1628 | -
Malonyl-CoA-ACP transacylase | Acyl carrier protein + Malonyl CoA ⇌ CoA + Malonyl-[acyl-carrier protein] | cytosol | 2.3.1.-, 2.3.1.0, 2.3.1.39, 2.3.1.85, 2.3.1.86 | lp_1629 | -
Acetyl-CoA ACP transacylase | Acyl carrier protein + Acetyl-CoA ⇌ Acetyl-ACP + CoA | cytosol | 2.3.1.-, 2.3.1.179, 2.3.1.180, 2.3.1.38, 2.3.1.41, 2.3.1.85, 2.3.1.86 | lp_0588 | -
Acetyl-CoA ACP transacylase | Acyl carrier protein + Acetyl-CoA ⇌ Acetyl-ACP + CoA | cytosol | 2.3.1.-, 2.3.1.179, 2.3.1.180, 2.3.1.38, 2.3.1.41, 2.3.1.85, 2.3.1.86 | lp_1672 | -
Glycerol-3-phosphate acyltransferase (C16:1) | Glycerol 3-phosphate + Cis-hexadec-9-enoyl-[acyl-carrier protein] (n-C16:1) → 1-hexadec-9-enoyl-sn-glycerol 3-phosphate + Acyl carrier protein | cytosol | 2.3.1.15 | lp_1629 | -
D-carnitine outward transport (H+ antiport) | D-Carnitine [periplasm] + H+ [periplasm] ⇌ D-Carnitine [cytosol] + H+ [cytosol] | several | - | - | -
Anthranilate synthase | Chorismate + L-Glutamine → Anthranilate + L-Glutamate + H+ + Pyruvate | cytosol | 4.1.3.27 | lp_1653 | -
Pyruvate synthase | CoA + 2 Flavodoxin semi oxidized + Pyruvate ⇌ Acetyl-CoA + CO2 + 2 Flavodoxin reduced + H+ | cytosol | - | - | -
Maltose O-acetyltransferase | Acetyl-CoA + Maltose ⇌ Acetyl-maltose + CoA | cytosol | 2.3.1.79 | lp_3553 | -
Homoserine O trans acetylase | Acetyl-CoA + L-Homoserine ⇌ O Acetyl L homoserine + CoA | cytosol | 2.3.1.31 | lp_2537 | -
Ribonucleoside-triphosphate reductase (UTP) (flavodoxin) | 2 Flavodoxin reduced + 2 H+ + UTP → DUTP + 2 Flavodoxin semi oxidized + H2O | cytosol | - | - | -
Flavodoxin reductase (NADPH) | 2 Flavodoxin semi oxidized + NADPH → 2 Flavodoxin reduced + H+ + NADP+ | cytosol | - | - | -
Ribonucleoside-triphosphate reductase (GTP) (flavodoxin) | 2 Flavodoxin reduced + GTP + 2 H+ → DGTP + 2 Flavodoxin semi oxidized + H2O | cytosol | - | lp_2931 | -
Ribonucleoside-triphosphate reductase (CTP) (flavodoxin) | CTP + 2 Flavodoxin reduced + 2 H+ → DCTP + 2 Flavodoxin semi oxidized + H2O | cytosol | - | lp_2931 | -
Ribonucleoside-triphosphate reductase (ATP) (flavodoxin) | ATP + 2 Flavodoxin reduced + 2 H+ → DATP + 2 Flavodoxin semi oxidized + H2O | cytosol | - | lp_2931 | -
2C-methyl-D-erythritol 2,4 cyclodiphosphate dehydratase | 2-C-methyl-D-erythritol 2,4-cyclodiphosphate + 2 Flavodoxin reduced + H+ → 2 Flavodoxin semi oxidized + 1-hydroxy-2-methyl-2-(E)-butenyl 4-diphosphate + H2O | cytosol | - | - | -
Pyruvate formate lyase | CoA + Pyruvate → Acetyl-CoA + Formate | cytosol | 2.3.1.54 | lp_2598 or lp_2596 | -
Pyruvate dehydrogenase | CoA + NAD+ + Pyruvate → Acetyl-CoA + CO2 + NADH | cytosol | 1.2.1.-, 1.2.1.51, 1.2.4.1, 1.8.1.4, 2.3.1.12 | lp_2153 and lp_2154 and lp_2152 | - Closed in the default model.
Lactose transport via proton aniport (periplasm) | H+ [periplasm] + Lactose [cytosol] → H+ [cytosol] + Lactose [periplasm] | several | - | lp_3082 | -
Alcohol dehydrogenase (glycerol) | D-Glyceraldehyde + H+ + NADH ⇌ Glycerol + NAD+ | cytosol | 1.1.1.21, 1.1.1.72 | lp_2873 | -
Flavodoxin reductase (NADPH) | Flavodoxin (oxidized) - obsolete + H+ + NADPH → Flavodoxin (reduced) - obsolete + NADP+ | cytosol | 1.19.1.1 | - | -
UMP kinase | ATP + UMP → ADP + UDP | cytosol | 2.7.4.14, 2.7.4.22, 2.7.4.4 | lp_1883 | -
Choline transport via ABC system | ATP [cytosol] + Choline [extracellular space] + H2O [cytosol] → ADP [cytosol] + Choline [cytosol] + H+ [cytosol] + Phosphate [cytosol] | several | - | lp_0368 and lp_0367 | -
D-serine transport via proton symport | H+ [extracellular space] + D-Serine [extracellular space] → H+ [cytosol] + D-Serine [cytosol] | several | - | lp_0120 or lp_2240 | -
Cobalt II transport via ABC system periplasm I | ATP [cytosol] + Co2+ [periplasm] + H2O [cytosol] → ADP [cytosol] + Co2+ [cytosol] + H+ [cytosol] + Phosphate [cytosol] | several | - | lp_1074 | -
D-methionine transport via ABC system | ATP [cytosol] + H2O [cytosol] + D-Methionine [extracellular space] → ADP [cytosol] + H+ [cytosol] + D-Methionine [cytosol] + Phosphate [cytosol] | several | - | (lp_1745 and lp_1744) or (lp_1745 and lp_1744) or (lp_1746 and lp_1744 and lp_1745) or (lp_1745 and lp_1744) | -
Cellobiose transport via PEPPyr PTS | Cellobiose [extracellular space] + Phosphoenolpyruvate [cytosol] → 6-Phospho-beta-D-glucosyl-(1,4)-D-glucose [cytosol] + Pyruvate [cytosol] | several | - | (lp_1274 and lp_1273) or (lp_2780 and lp_3009 and lp_3010 and lp_1274 and lp_1273) | -
Shikimate dehydrogenase | 3-Dehydroshikimate + H+ + NADPH ⇌ NADP+ + Shikimate | cytosol | 1.1.1.25, 1.1.1.282 | lp_1084 | -
2',3'-cyclic-nucleotide phosphodiesterase (AMP) (periplasm) | 2',3'-Cyclic AMP + H2O → 3 AMP + H+ | periplasm | 3.1.4.16 | lp_3400 | -
3'-nucleotidase (AMP) (periplasm) | 3 AMP + H2O → Adenosine + Phosphate | periplasm | 3.1.3.6 | - | -
Melibiose transport in via antiport (periplasm) | H+ [periplasm] + Melibiose [cytosol] → H+ [cytosol] + Melibiose [periplasm] | several | - | - | -
UDPglucose 4-epimerase | UDPglucose ⇌ UDPgalactose | cytosol | 5.1.3.2 | lp_3481 | -
Glycerol-3-phosphate acyltransferase (C12:0) | Dodecanoyl-ACP (n-C12:0ACP) + Glycerol 3-phosphate → 1-dodecanoyl-sn-glycerol 3-phosphate + Acyl carrier protein | cytosol | 2.3.1.15 | lp_1628 | -
Maltose transport via ABC system | ATP [cytosol] + H2O [cytosol] + Maltose [extracellular space] → ADP [cytosol] + H+ [cytosol] + Maltose [cytosol] + Phosphate [cytosol] | several | 3.6.3.19 | lp_0175 | -
Cronobetaine outward transport (H+ antiport) | Crotonobetaine [periplasm] + H+ [periplasm] ⇌ Crotonobetaine [cytosol] + H+ [cytosol] | several | - | lp_3392 | -
Glycerol-3-phosphate acyltransferase (C18:0) | Glycerol 3-phosphate + Octadecanoyl-ACP (n-C18:0ACP) → 1-octadecanoyl-sn-glycerol 3-phosphate + Acyl carrier protein | cytosol | 2.3.1.15 | lp_1629 | -
Glycerol-3-phosphate acyltransferase (C18:0) | Glycerol 3-phosphate + Octadecanoyl-ACP (n-C18:0ACP) → 1-octadecanoyl-sn-glycerol 3-phosphate + Acyl carrier protein | cytosol | 2.3.1.15 | lp_1628 | -
L-methionine transport via ABC system | ATP [cytosol] + H2O [cytosol] + L-Methionine [extracellular space] → ADP [cytosol] + H+ [cytosol] + L-Methionine [cytosol] + Phosphate [cytosol] | several | - | (lp_1745 and lp_1744) or (lp_1745 and lp_1744) or (lp_1746 and lp_1744 and lp_1745) or (lp_1745 and lp_1744) | -
Nucleoside-diphosphate kinase (ATP:CDP) | ATP + CDP ⇌ ADP + CTP | cytosol | 2.7.4.6 | lp_0242 | -
L-carnitine outward transport (H+ antiport) | L-Carnitine [periplasm] + H+ [periplasm] ⇌ L-Carnitine [cytosol] + H+ [cytosol] | several | - | lp_3392 | -
Glycerol-3-phosphate acyltransferase (C18:1) | Glycerol 3-phosphate + Cis-octadec-11-enoyl-[acyl-carrier protein] (n-C18:1) → 1-octadec-11-enoyl-sn-glycerol 3-phosphate + Acyl carrier protein | cytosol | 2.3.1.15 | lp_1628 | -
Glycerol-3-phosphate acyltransferase (C18:1) | Glycerol 3-phosphate + Cis-octadec-11-enoyl-[acyl-carrier protein] (n-C18:1) → 1-octadec-11-enoyl-sn-glycerol 3-phosphate + Acyl carrier protein | cytosol | 2.3.1.15 | lp_1842 | -
Glycerol-3-phosphate acyltransferase (C14:0) | Glycerol 3-phosphate + Myristoyl-ACP (n-C14:0ACP) → 1-tetradecanoyl-sn-glycerol 3-phosphate + Acyl carrier protein | cytosol | 2.3.1.15 | lp_1628 | -
2',3'-cyclic-nucleotide phosphodiesterase (CMP) (periplasm) | 2',3'-Cyclic CMP + H2O → 3 CMP + H+ | periplasm | 3.1.4.16 | - | -
3'-nucleotidase (CMP) (periplasm) | 3 CMP + H2O → Cytidine + Phosphate | periplasm | 3.1.3.6 | - | -
2',3'-cyclic-nucleotide phosphodiesterase (GMP) (periplasm) | 2',3'-Cyclic GMP + H2O → Guanosine 3 phosphate + H+ | periplasm | 3.1.4.16 | lp_3400 | -
3'-nucleotidase (GMP) (periplasm) | Guanosine 3 phosphate + H2O → Guanosine + Phosphate | periplasm | 3.1.3.6 | - | -
Nucleoside-diphosphate kinase (ATP:GDP) | ATP + GDP ⇌ ADP + GTP | cytosol | 2.7.4.6 | lp_1897 | -
Glycerol-3-phosphate acyltransferase (C16:0) | Glycerol 3-phosphate + Palmitoyl-ACP (n-C16:0ACP) → 1-hexadecanoyl-sn-glycerol 3-phosphate + Acyl carrier protein | cytosol | 2.3.1.15 | lp_1629 | -
Glycerol-3-phosphate acyltransferase (C16:0) | Glycerol 3-phosphate + Palmitoyl-ACP (n-C16:0ACP) → 1-hexadecanoyl-sn-glycerol 3-phosphate + Acyl carrier protein | cytosol | 2.3.1.15 | lp_1628 | -
L-proline reversible transport via proton symport (periplasm) | H+ [periplasm] + L-Proline [periplasm] ⇌ H+ [cytosol] + L-Proline [cytosol] | several | - | lp_3392 | -
Ribonucleoside-diphosphate reductase (GDP) | GDP + Reduced thioredoxin → DGDP + H2O + Oxidized thioredoxin | cytosol | 1.17.4.1 | lp_2270 | -
Thioredoxin reductase (NADPH) | H+ + NADPH + Oxidized thioredoxin → NADP+ + Reduced thioredoxin | cytosol | 1.6.4.5, 1.8.1.9 | lp_2270 | -
Ribonucleoside-diphosphate reductase (CDP) | CDP + Reduced thioredoxin → DCDP + H2O + Oxidized thioredoxin | cytosol | 1.17.4.1 | lp_0692 and lp_0693 | -
Ribonucleoside-diphosphate reductase (ADP) | ADP + Reduced thioredoxin → DADP + H2O + Oxidized thioredoxin | cytosol | 1.17.4.1 | lp_0692 and lp_0693 | -
Ribonucleoside-diphosphate reductase (UDP) | Reduced thioredoxin + UDP → DUDP + H2O + Oxidized thioredoxin | cytosol | 1.17.4.1 | lp_0692 and lp_0693 | -
L-arabinose transport via ABC system (periplasm) | L-Arabinose [periplasm] + ATP [cytosol] + H2O [cytosol] → ADP [cytosol] + L-Arabinose [cytosol] + H+ [cytosol] + Phosphate [cytosol] | several | 3.6.3.17 | - | -
L-arabinose transport via proton antiport (periplasm) | L-Arabinose [cytosol] + H+ [periplasm] → L-Arabinose [periplasm] + H+ [cytosol] | several | - | - | -